Phosphatidylcholine Biosynthesis PC(20:0/16:0) (PW151867)

Organism: Bos taurus
Category: Metabolic
Propagated by homology from PW015437

Summary:
Phosphatidylcholines (PC) are a class of phospholipids that incorporate a phosphocholine headgroup into a diacylglycerol backbone. They are the most abundant phospholipid in eukaryotic cell membranes and has both structural and signalling roles. In eukaryotes, there exist two phosphatidylcholine biosynthesis pathways: the Kennedy pathway and the methylation pathway. The Kennedy pathway begins with the direct phosphorylation of free choline into phosphocholine followed by conversion into CDP-choline and subsequently phosphatidylcholine. It is the major synthesis route in animals. The methylation pathway involves the 3 successive methylations of phosphatidylethanolamine to form phosphatidylcholine. The first reaction of the Kennedy pathway involves the cytosol-localized enzyme choline/ethanolamine kinase catalyzing the conversion of choline into phosphocholine. Second, choline-phosphate cytidylyltransferase, localized to the endoplasmic reticulum membrane, catalyzes the conversion of phosphocholine to CDP-choline. Last, choline/ethanolaminephosphotransferase catalyzes phosphatidylcholine biosynthesis from CDP-choline. It requires either magnesium or manganese ions as cofactors. A parallel Kennedy pathway forms phosphatidylethanolamine from ethanolamine - the only difference being a different enzyme, ethanolamine-phosphate cytidylyltransferase, catalyzing the second step. Phosphatidylethanolamine is also synthesized from phosphatidylserine in the mitochondrial membrane by phosphatidylserine decarboxylase. Phosphatidylethanolamine funnels into the methylation pathway in which phosphatidylethanolamine N-methyltransferase (PEMT) then catalyzes three sequential N-methylation steps to convert phosphatidylethanolamine to phosphatidylcholine. PEMT uses S-adenosyl-L-methionine as a methyl donor.

Reactions among these elements:
1. Ethanolamine + Adenosine triphosphate => O-Phosphoethanolamine + Adenosine diphosphate + Hydrogen Ion; catalysed by Choline/ethanolamine kinase
2. Cytidine triphosphate + O-Phosphoethanolamine => Pyrophosphate + CDP-ethanolamine; catalysed by Ethanolamine-phosphate cytidylyltransferase (PCYT2)
3. CDP-ethanolamine + DG(20:0/16:0/0:0) => Cytidine monophosphate + PE(20:0/16:0); catalysed by Choline/ethanolaminephosphotransferase
4. S-Adenosylmethionine + PE(20:0/16:0) => S-Adenosylhomocysteine + PE-NMe(20:0/16:0); catalysed by Phosphatidylethanolamine N-methyltransferase
5. PE-NMe(20:0/16:0) + S-Adenosylmethionine => PE-NMe2(20:0/16:0) + S-Adenosylhomocysteine; catalysed by Phosphatidylethanolamine N-methyltransferase
6. S-Adenosylmethionine + PE-NMe2(20:0/16:0) => S-Adenosylhomocysteine + PC(20:0/16:0); catalysed by Phosphatidylethanolamine N-methyltransferase
7. Choline + Adenosine triphosphate => Phosphorylcholine + Adenosine diphosphate; catalysed by Choline/ethanolamine kinase
8. Phosphorylcholine + Cytidine triphosphate + Hydrogen Ion => CDP-Choline + Pyrophosphate; catalysed by Choline-phosphate cytidylyltransferase (PCYT2)
9. CDP-Choline + DG(20:0/16:0/0:0) => Cytidine monophosphate + Hydrogen Ion + PC(20:0/16:0); catalysed by Choline/ethanolaminephosphotransferase
10. Phosphorylcholine => CDP-Choline; catalysed by Choline-phosphate cytidylyltransferase A (PCYT2)
11. PS(20:0/16:0) => PE(20:0/16:0) + Carbon dioxide; catalysed by Phosphatidylserine decarboxylase

Proteins:
Ethanolamine-phosphate cytidylyltransferase (PCYT2, Q5EA75); Phosphatidylethanolamine N-methyltransferase (PEMT, Q7YRH6); Choline-phosphate cytidylyltransferase; Choline/ethanolamine kinase; Choline/EthanolaminePhosphoTransferase

Genes in the diagram:
CHKA, CHPT1

Metabolites:
Adenosine diphosphate; Adenosine triphosphate; Carbon dioxide; CDP-Choline; CDP-ethanolamine; Choline; Cytidine monophosphate; Cytidine triphosphate; DG(20:0/16:0/0:0); Ethanolamine; Hydrogen Ion; O-Phosphoethanolamine; PC(20:0/16:0); PE(20:0/16:0); PE-NMe(20:0/16:0); PE-NMe2(20:0/16:0); Phosphorylcholine; PS(20:0/16:0); Pyrophosphate; S-Adenosylhomocysteine; S-Adenosylmethionine